1407463.3 (emmamglass/PATHGENN): Vitamin B6 metabolism
Organism: Helicobacter pylori BM012S
4 reactions and 4 genes.
The model file names no subsystems; reactions are grouped by the subsystem or pathway that their identifiers have in BiGG, VMH, KEGG or MetaCyc, so a group may be only a fragment of its pathway.
Gene identifiers with a prefix, such as hpy:HP1583, appear to be sequence matches in KEGG and can belong to other species.

1. NAD-dependent threonine 4-phosphate dehydrogenase, EC 1.1.1.262
   4-(Phosphonooxy)-threonine + NAD ⇌ 2-Amino-3-oxo-4-phosphonooxybutyrate + NADH + H+  (cytosol)
   Genes: hpy:HP1583 or rhj:HZY79_12550

2. rxn05116
   H+ + 2-Amino-3-oxo-4-phosphonooxybutyrate → 3-Amino-2-oxopropyl phosphate + CO2  (cytosol)
   Genes: hpy:HP1583 or rhj:HZY79_12550

3. pyridoxine 5'-phosphate synthase, EC 2.6.99.2
   3-Amino-2-oxopropyl phosphate + 1-deoxy-D-xylulose5-phosphate → Pyridoxine phosphate + 2 H2O + Phosphate + H+  (cytosol)
   Genes: heb:U063_1621

4. O-Phospho-4-hydroxy-L-threonine phospho-lyase (adding water), EC 4.2.3.1
   H2O + 4-(Phosphonooxy)-threonine → 4-Hydroxy-L-threonine + Phosphate  (cytosol)
   Genes: heb:U063_0441

Genes: hpy:HP1583, rhj:HZY79_12550, heb:U063_1621, heb:U063_0441